KBase model GCF_000512915.1: Nitrogen metabolism
Organism: Barnesiella viscericola DSM 18177
3 reactions.
The model file names no subsystems; reactions are grouped by the subsystem or pathway that their identifiers have in BiGG, VMH, KEGG or MetaCyc, so a group may be only a fragment of its pathway.

- 2 H2O + NH3 + 3 Ubiquinone-8 => 2 H+ + Nitrite + 3 Ubiquinol-8 in the cytosol. nitrite Reductase (Ubiquinole-8, periplasm), no gene assigned.
- 8 H+ + Nitrite + 6 Reducedferredoxin => 2 H2O + NH3 + 6 Oxidizedferredoxin in the cytosol. Ammonia:ferredoxin oxidoreductase (EC 1.7.7.1), no gene assigned.
- H2O + CO2 => H+ + H2CO3 in the cytosol. carbonate hydro-lyase (carbon-dioxide-forming) (EC 4.2.1.1), no gene assigned.